Pathway: Metabolic pathways - Brachybacterium kimchii (part 6 of 6)
KEGG pathway bki01100
Organism: Brachybacterium kimchii (Prokaryotes > Bacteria > Actinomycetota > Brachybacterium)
Genes are placed on KEGG's reference pathway by orthology. The organism may not use every step.

Further reactions
* D-Galactose <=> D-Tagatose (R13545, EC 5.3.1.4). Catalysed by L-arabinose isomerase: araA.
* UDP-L-arabinose <=> UDP-L-arabinofuranose (R09009, EC 5.4.99.9). Catalysed by UDP-galactopyranose mutase: glf.
* Arabinan <=> L-Arabinose. Arabinan + H2O <=> Arabinan + L-Arabinose (R01762, EC 3.2.1.55). Catalysed by alpha-L-arabinofuranosidase: M4486_14300, M4486_15480.
* Lactose <=> alpha-D-Glucose + D-Galactose. Lactose + H2O <=> alpha-D-Glucose + D-Galactose (R01678, EC 3.2.1.23). Catalysed by beta-galactosidase: M4486_10640.
* Raffinose <=> Sucrose. Raffinose + H2O <=> D-Galactose + Sucrose (R01103, EC 3.2.1.22). Catalysed by alpha-galactosidase: M4486_14745.
* Melibiose <=> D-Glucose. Melibiose + H2O <=> D-Galactose + D-Glucose (R01101, EC 3.2.1.22). Catalysed by alpha-galactosidase: M4486_14745.
* D-Gal alpha 1->6D-Gal alpha 1->6D-Glucose <=> D-Galactose. D-Gal alpha 1->6D-Gal alpha 1->6D-Glucose + H2O <=> D-Galactose + Melibiose (R05549, EC 3.2.1.22). Catalysed by alpha-galactosidase: M4486_14745.
* Raffinose <=> Stachyose. Stachyose + H2O <=> Raffinose + D-Galactose (R03634, EC 3.2.1.22). Catalysed by alpha-galactosidase: M4486_14745.
* sn-Glycerol 3-phosphate <=> Glycerol. sn-Glycerol 3-phosphate + H2O <=> Glycerol + Orthophosphate (R00841, EC 3.1.3.21). Catalysed by glycerol-1-phosphatase: M4486_06900.
* sn-Glycerol 3-phosphate <=> Glycerone phosphate. sn-Glycerol 3-phosphate + NAD+ <=> Glycerone phosphate + NADH + H+ (R00842, EC 1.1.1.94). Catalysed by glycerol-3-phosphate dehydrogenase (NAD(P)+): M4486_02860.
* sn-Glycerol 3-phosphate <=> Glycerone phosphate. sn-Glycerol 3-phosphate + NADP+ <=> Glycerone phosphate + NADPH + H+ (R00844, EC 1.1.1.94). Catalysed by glycerol-3-phosphate dehydrogenase (NAD(P)+): M4486_02860.
* sn-Glycerol 3-phosphate <=> Glycerol. ATP + Glycerol <=> ADP + sn-Glycerol 3-phosphate (R00847, EC 2.7.1.30). Catalysed by glycerol kinase: glpK (M4486_12100).
* sn-Glycerol 3-phosphate <=> Glycerone phosphate. sn-Glycerol 3-phosphate + FAD <=> Glycerone phosphate + FADH2 (R00848, EC 1.1.5.3). Catalysed by glycerol-3-phosphate dehydrogenase: M4486_12110.
* Acylglycerone phosphate <=> O-Alkylglycerone phosphate. Acylglycerone phosphate + Long-chain alcohol <=> O-Alkylglycerone phosphate + Long-chain acid anion (R04311, EC 2.5.1.26). Catalysed by alkyldihydroxyacetonephosphate synthase: M4486_18200.
* 1,2-Diacyl-sn-glycerol <=> Phosphatidate. ATP + 1,2-Diacyl-sn-glycerol <=> ADP + Phosphatidate (R02240, EC 2.7.1.107). Catalysed by diacylglycerol kinase (ATP): M4486_05515.
* N-Acetyl-D-glucosamine 6-phosphate <=> D-Glucosamine 6-phosphate. N-Acetyl-D-glucosamine 6-phosphate + H2O <=> D-Glucosamine 6-phosphate + Acetate (R02059, EC 3.5.1.25). Catalysed by N-acetylglucosamine-6-phosphate deacetylase: M4486_02470.
* N-Acetyl-D-glucosamine 6-phosphate <=> N-Acetyl-D-mannosamine 6-phosphate (R02087, EC 5.1.3.9). Catalysed by N-acylglucosamine-6-phosphate 2-epimerase: M4486_00830.
* N-Acetyl-D-glucosamine 6-phosphate <=> N-Acetylmuramic acid 6-phosphate. (R)-Lactate + N-Acetyl-D-glucosamine 6-phosphate <=> N-Acetylmuramic acid 6-phosphate + H2O (R08555, EC 4.2.1.126). Catalysed by N-acetylmuramic acid 6-phosphate etherase: M4486_09920.
* Lactosylceramide <=> Globotriaosylceramide. H2O + Globotriaosylceramide <=> D-Galactose + Lactosylceramide (R05961, EC 3.2.1.22). Catalysed by alpha-galactosidase: M4486_14745.
* Globotriaosylceramide <=> Globoside. H2O + Globoside <=> N-Acetyl-D-galactosamine + Globotriaosylceramide (R05963, EC 3.2.1.52). Catalysed by hexosaminidase: M4486_10320.
* GM3 <=> GM2. GM2 + H2O <=> GM3 + N-Acetyl-D-galactosamine (R06004, EC 3.2.1.52). Catalysed by hexosaminidase: M4486_10320.
* CDP-diacylglycerol <=> Phosphatidylglycerophosphate. CDP-diacylglycerol + sn-Glycerol 3-phosphate <=> CMP + Phosphatidylglycerophosphate (R01801, EC 2.7.8.5). Catalysed by CDP-diacylglycerol---glycerol-3-phosphate 3-phosphatidyltransferase: pgsA (M4486_08350).
* Cardiolipin <=> Phosphatidylglycerol. 2 Phosphatidylglycerol <=> Cardiolipin + Glycerol (R07390, EC 2.7.8.-). Catalysed by cardiolipin synthase A/B: cls (M4486_18780).
* D-Glucose 6-phosphate <=> D-Glucose. ATP + D-Glucose <=> ADP + D-Glucose 6-phosphate (R00299, EC 2.7.1.2). Catalysed by glucokinase: M4486_00835, M4486_06570.
* D-Glucose 6-phosphate <=> D-Fructose 6-phosphate (R00771, EC 5.3.1.9). Catalysed by glucose-6-phosphate isomerase: pgi.
* Lactosylceramide <=> Glucosylceramide. Lactosylceramide + H2O <=> Glucosylceramide + D-Galactose (R03355, EC 3.2.1.23). Catalysed by beta-galactosidase: M4486_10640.
* Lactosylceramide sulfate <=> Gangliotriaosylceramide-II3 sulfate. Gangliotriaosylceramide-II3 sulfate + H2O <=> Lactosylceramide sulfate + N-Acetyl-D-galactosamine (R12963, EC 3.2.1.52). Catalysed by hexosaminidase: M4486_10320.
* Cys-Gly <=> Glycine + L-Cysteine. Cys-Gly + H2O <=> L-Cysteine + Glycine (R00899, EC 3.4.11.1, 3.4.11.2). Catalysed by leucyl aminopeptidase: M4486_05320; aminopeptidase N: pepN (M4486_07755).
* R-S-Cysteinylglycine <=> S-Substituted L-cysteine. R-S-Cysteinylglycine + H2O <=> S-Substituted L-cysteine + Glycine (R04951, EC 3.4.11.1, 3.4.11.2). Catalysed by leucyl aminopeptidase: M4486_05320; aminopeptidase N: pepN.
* Glutathione disulfide <=> Glutathione. Hydrogen peroxide + 2 Glutathione <=> Glutathione disulfide + 2 H2O (R00274, EC 1.11.1.9). Catalysed by glutathione peroxidase: M4486_17230, M4486_19305.
* L-Fucose <=> L-Fucono-1,5-lactone. L-Fucose + NAD+ <=> L-Fucono-1,5-lactone + NADH + H+ (R08926, EC 1.1.1.122). Catalysed by D-threo-aldose 1-dehydrogenase: M4486_15225.
* L-Fucono-1,5-lactone <=> L-Fuconate. L-Fucono-1,5-lactone + H2O <=> L-Fuconate (R10689, EC 3.1.1.120). Catalysed by L-fucono-1,5-lactonase: M4486_15230.
* Peptide <=> L-Proline. Peptide + H2O <=> L-Proline + Peptide (R00135, EC 3.4.11.5). Catalysed by proline iminopeptidase: M4486_01380.
* 4-Carboxy-4-hydroxy-2-oxoadipate <=> Oxaloacetate. 4-Carboxy-4-hydroxy-2-oxoadipate <=> Oxaloacetate + Pyruvate (R00350, EC 4.1.3.17). Catalysed by 4-hydroxy-4-methyl-2-oxoglutarate aldolase: ligK.
* 4-Hydroxy-2-oxoglutarate <=> Glyoxylate. 4-Hydroxy-2-oxoglutarate <=> Pyruvate + Glyoxylate (R00470, EC 4.1.3.42). Catalysed by 2-dehydro-3-deoxyphosphogluconate aldolase / (4S)-4-hydroxy-2-oxoglutarate aldolase: M4486_15170.
* Formamide <=> Ammonia. Formamide + H2O <=> Formate + Ammonia (R00524, EC 3.5.1.49). Catalysed by formamidase: M4486_07630.
* ITP <=> IMP. ITP + H2O <=> IMP + Diphosphate (R00720, EC 3.6.1.66). Catalysed by XTP/dITP diphosphohydrolase: rdgB.
* ITP <=> IDP. ATP + IDP <=> ADP + ITP (R00722, EC 2.7.4.6). Catalysed by nucleoside-diphosphate kinase: ndk.
* Ethanol <=> Acetaldehyde. Ethanol + NADP+ <=> Acetaldehyde + NADPH + H+ (R00746, EC 1.1.1.2). Catalysed by alcohol dehydrogenase (NADP+): M4486_02900.
* Ethanol <=> Acetaldehyde. Ethanol + NAD+ <=> Acetaldehyde + NADH + H+ (R00754, EC 1.1.1.1). Catalysed by S-(hydroxymethyl)glutathione dehydrogenase / alcohol dehydrogenase: M4486_16580; alcohol dehydrogenase, propanol-preferring: M4486_18635.
* Mannitol <=> D-Fructose. Mannitol + NAD+ <=> D-Fructose + NADH + H+ (R00868, EC 1.1.1.67). Catalysed by mannitol 2-dehydrogenase: M4486_11535.
* Dolichyl phosphate D-mannose <=> GDP-mannose + Dolichyl phosphate. GDP-mannose + Dolichyl phosphate <=> GDP + Dolichyl phosphate D-mannose (R01009, EC 2.4.1.83). Catalysed by dolichol-phosphate mannosyltransferase: M4486_05535.
* D-Ribose <=> D-Ribose 5-phosphate. ATP + D-Ribose <=> ADP + D-Ribose 5-phosphate (R01051, EC 2.7.1.15). Catalysed by ribokinase: M4486_03145.
* O-Acetyl-L-homoserine <=> L-Homocysteine. O-Acetyl-L-homoserine + Hydrogen sulfide <=> L-Homocysteine + Acetate (R01287, EC 2.5.1.49). Catalysed by O-acetylhomoserine (thiol)-lyase: M4486_03245, M4486_09895, M4486_18375.
* D-Xylose <=> D-Xylulose (R01432, EC 5.3.1.5). Catalysed by xylose isomerase: xylA.
* D-Xylose <=> Xylitol. Xylitol + Oxygen <=> D-Xylose + Hydrogen peroxide (R07152, EC 1.1.3.41). Catalysed by alditol oxidase: M4486_15410.
* Deoxycytidine <=> dCMP. dCMP + H2O <=> Deoxycytidine + Orthophosphate (R01664, EC 3.1.3.5). Catalysed by 5'-nucleotidase: M4486_06040.
* Pyridoxal <=> Pyridoxine. Pyridoxine + NADP+ <=> Pyridoxal + NADPH + H+ (R01708, EC 1.1.1.65). Catalysed by pyridoxine 4-dehydrogenase: M4486_13090, M4486_15065.
* Pyridoxal <=> Pyridoxamine. Pyridoxamine + H2O + Oxygen <=> Pyridoxal + Ammonia + Hydrogen peroxide (R01710, EC 1.4.3.5). Catalysed by pyridoxamine 5'-phosphate oxidase: pdxH.
* Pyridoxal <=> Pyridoxine. Pyridoxine + Oxygen <=> Pyridoxal + Hydrogen peroxide (R01711, EC 1.4.3.5). Catalysed by pyridoxamine 5'-phosphate oxidase: pdxH.
* O-Acetyl-L-homoserine <=> L-Homoserine. Acetyl-CoA + L-Homoserine <=> CoA + O-Acetyl-L-homoserine (R01776, EC 2.3.1.31). Catalysed by homoserine O-acetyltransferase/O-succinyltransferase: M4486_06525.
* O-Acetyl-L-homoserine <=> L-Homocysteine. O-Acetyl-L-homoserine + Thiosulfate + Thioredoxin + H+ <=> L-Homocysteine + Sulfite + Thioredoxin disulfide + Acetate (R02026). Catalysed by O-acetylhomoserine (thiol)-lyase: M4486_03245, M4486_09895, M4486_18375.
* Imidazole-4-acetaldehyde <=> Imidazole-4-acetate. Imidazole-4-acetaldehyde + NAD+ + H2O <=> Imidazole-4-acetate + NADH + H+ (R04065, EC 1.2.1.3). Catalysed by aldehyde dehydrogenase (NAD+): M4486_15035.
* Mannitol <=> D-Mannitol 1-phosphate. D-Mannitol 1-phosphate + H2O <=> Mannitol + Orthophosphate (R02167, EC 3.1.3.22). Catalysed by mannitol-1-/sugar-/sorbitol-6-phosphatase: M4486_08385.
* D-Mannitol 1-phosphate <=> D-Fructose 6-phosphate. D-Mannitol 1-phosphate + NAD+ <=> D-Fructose 6-phosphate + NADH + H+ (R00758, EC 1.1.1.17). Catalysed by mannitol-1-phosphate 5-dehydrogenase: M4486_12225.
* (S)-Lactaldehyde <=> Methylglyoxal. (S)-Lactaldehyde + NAD+ <=> Methylglyoxal + NADH + H+ (R10715, EC 1.1.1.6). Catalysed by glycerol dehydrogenase: M4486_14160.
* Nicotinamide-beta-riboside <=> Nicotinamide. Nicotinamide-beta-riboside + Orthophosphate <=> Nicotinamide + alpha-D-Ribose 1-phosphate (R02294, EC 2.4.2.1). Catalysed by purine-nucleoside phosphorylase: M4486_01390.
* Nicotinamide-beta-riboside <=> Nicotinamide D-ribonucleotide. Nicotinamide D-ribonucleotide + H2O <=> Nicotinamide-beta-riboside + Orthophosphate (R02323, EC 3.1.3.5). Catalysed by 5'-nucleotidase: M4486_06040.
* Nicotinamide D-ribonucleotide <=> NAD+. NAD+ + H2O <=> AMP + Nicotinamide D-ribonucleotide (R00103, EC 3.6.1.22). Catalysed by NAD+ diphosphatase: nudC.
* Nicotinamide D-ribonucleotide <=> NAD+. ATP + Nicotinamide D-ribonucleotide <=> Diphosphate + NAD+ (R00137, EC 2.7.7.18). Catalysed by nicotinate-nucleotide adenylyltransferase: nadD.
* Nicotinamide D-ribonucleotide <=> Nicotinate D-ribonucleotide. Nicotinamide D-ribonucleotide + H2O <=> Nicotinate D-ribonucleotide + Ammonia (R02322, EC 3.5.1.42). Catalysed by nicotinamide-nucleotide amidase: M4486_08345.
* L-Rhamnose <=> L-Rhamnulose (R02437, EC 5.3.1.14). Catalysed by L-rhamnose isomerase / sugar isomerase: rhaI (M4486_11905).
* L-Rhamnulose <=> L-Rhamnulose 1-phosphate. ATP + L-Rhamnulose <=> ADP + L-Rhamnulose 1-phosphate (R03014, EC 2.7.1.5). Catalysed by rhamnulokinase: M4486_11915.
* Deoxycytidine <=> Deoxyuridine. Deoxycytidine + H2O <=> Deoxyuridine + Ammonia (R02485, EC 3.5.4.5). Catalysed by cytidine deaminase: M4486_01325.
* Deoxyuridine <=> dUMP. ATP + Deoxyuridine <=> ADP + dUMP (R02099, EC 2.7.1.21). Catalysed by thymidine kinase: M4486_03300.
* Deoxyuridine <=> dUMP. dUMP + H2O <=> Deoxyuridine + Orthophosphate (R02102, EC 3.1.3.5). Catalysed by 5'-nucleotidase: M4486_06040.
* Deoxyuridine <=> Uracil. Deoxyuridine + Orthophosphate <=> Uracil + 2-Deoxy-D-ribose 1-phosphate (R02484, EC 2.4.2.4, 2.4.2.1). Catalysed by thymidine phosphorylase: M4486_01330; purine-nucleoside phosphorylase: M4486_01390.
* Mannitol <=> D-Mannitol 1-phosphate. Protein N(pi)-phospho-L-histidine + Mannitol <=> Protein histidine + D-Mannitol 1-phosphate (R02704, EC 2.7.1.197). Catalysed by mannitol PTS system EIICBA or EIICB component: M4486_12220.
* beta-D-Fructose 6-phosphate <=> alpha-D-Glucose 6-phosphate. alpha-D-Glucose 6-phosphate <=> beta-D-Fructose 6-phosphate (R02740, EC 5.3.1.9). Catalysed by glucose-6-phosphate isomerase: pgi.
* 2-Deoxy-D-ribose 5-phosphate <=> D-Glyceraldehyde 3-phosphate. 2-Deoxy-D-ribose 5-phosphate <=> D-Glyceraldehyde 3-phosphate + Acetaldehyde (R01066, EC 4.1.2.4). Catalysed by deoxyribose-phosphate aldolase: deoC (M4486_01355).
* 2-Deoxy-D-ribose 5-phosphate <=> Deoxyribose. 2-Deoxy-D-ribose 5-phosphate + ADP <=> Deoxyribose + ATP (R02750, EC 2.7.1.15, 2.7.1.229). Catalysed by ribokinase: M4486_03145; deoxyribokinase: rbsK (M4486_00215).
* 3-Oxoacyl-[acyl-carrier protein] <=> (3R)-3-Hydroxyacyl-[acyl-carrier protein]. (3R)-3-Hydroxyacyl-[acyl-carrier protein] + NADP+ <=> 3-Oxoacyl-[acyl-carrier protein] + NADPH + H+ (R02767, EC 1.1.1.100). Catalysed by 3-oxoacyl-[acyl-carrier protein] reductase: M4486_00250, M4486_05570, M4486_13030.
* UDP-N-acetylmuramoyl-L-alanine <=> UDP-N-acetylmuramoyl-L-alanyl-D-glutamate. ATP + UDP-N-acetylmuramoyl-L-alanine + D-Glutamate <=> ADP + Orthophosphate + UDP-N-acetylmuramoyl-L-alanyl-D-glutamate (R02783, EC 6.3.2.9). Catalysed by UDP-N-acetylmuramoylalanine--D-glutamate ligase: murD (M4486_08180).
* UDP-N-acetylmuramoyl-L-alanyl-gamma-D-glutamyl-L-lysine <=> UDPMurNAc(oyl-L-Ala-D-gamma-Glu-L-Lys-D-Ala-D-Ala). ATP + UDP-N-acetylmuramoyl-L-alanyl-gamma-D-glutamyl-L-lysine + D-Alanyl-D-alanine <=> ADP + Orthophosphate + UDPMurNAc(oyl-L-Ala-D-gamma-Glu-L-Lys-D-Ala-D-Ala) (R04573, EC 6.3.2.10). Catalysed by UDP-N-acetylmuramoyl-tripeptide--D-alanyl-D-alanine ligase: M4486_08190.
* UDPMurNAc(oyl-L-Ala-D-gamma-Glu-L-Lys-D-Ala-D-Ala) <=> MurAc(oyl-L-Ala-D-gamma-Glu-L-Lys-D-Ala-D-Ala)-diphospho-undecaprenol. UDPMurNAc(oyl-L-Ala-D-gamma-Glu-L-Lys-D-Ala-D-Ala) + di-trans,poly-cis-Undecaprenyl phosphate <=> UMP + MurAc(oyl-L-Ala-D-gamma-Glu-L-Lys-D-Ala-D-Ala)-diphospho-undecaprenol (R05629, EC 2.7.8.13). Catalysed by phospho-N-acetylmuramoyl-pentapeptide-transferase: mraY.
* MurAc(oyl-L-Ala-D-gamma-Glu-L-Lys-D-Ala-D-Ala)-diphospho-undecaprenol <=> Undecaprenyl-diphospho-N-acetylmuramoyl-(N-acetylglucosamine)-L-alanyl-gamma-D-glutamyl-L-lysyl-D-alanyl-D-alanine. MurAc(oyl-L-Ala-D-gamma-Glu-L-Lys-D-Ala-D-Ala)-diphospho-undecaprenol + UDP-N-acetyl-alpha-D-glucosamine <=> Undecaprenyl-diphospho-N-acetylmuramoyl-(N-acetylglucosamine)-L-alanyl-gamma-D-glutamyl-L-lysyl-D-alanyl-D-alanine + UDP (R05662, EC 2.4.1.227). Catalysed by UDP-N-acetylglucosamine--N-acetylmuramyl-(pentapeptide) pyrophosphoryl-undecaprenol N-acetylglucosamine transferase: murG.
* Undecaprenyl-diphospho-N-acetylmuramoyl-(N-acetylglucosamine)-L-alanyl-gamma-D-glutamyl-L-lysyl-D-alanyl-D-alanine <=> Undecaprenyl-diphospho-N-acetylmuramoyl-(N-acetylglucosamine)-L-alanyl-D-isoglutaminyl-L-lysyl-D-alanyl-D-alanine. ATP + Undecaprenyl-diphospho-N-acetylmuramoyl-(N-acetylglucosamine)-L-alanyl-gamma-D-glutamyl-L-lysyl-D-alanyl-D-alanine + Ammonia <=> ADP + Orthophosphate + Undecaprenyl-diphospho-N-acetylmuramoyl-(N-acetylglucosamine)-L-alanyl-D-isoglutaminyl-L-lysyl-D-alanyl-D-alanine (R05030, EC 6.3.5.13). Catalysed by lipid II isoglutaminyl synthase (glutamine-hydrolysing): M4486_08375; lipid II isoglutaminyl synthase (glutamine-hydrolysing): M4486_08380.
* XTP <=> Xanthosine 5'-phosphate. XTP + H2O <=> Xanthosine 5'-phosphate + Diphosphate (R02720, EC 3.6.1.66). Catalysed by XTP/dITP diphosphohydrolase: rdgB.
* Pantetheine <=> Pantetheine 4'-phosphate. ATP + Pantetheine <=> ADP + Pantetheine 4'-phosphate (R02971, EC 2.7.1.33). Catalysed by type I pantothenate kinase: coaA.
* 3-Mercaptolactate <=> Mercaptopyruvate. 3-Mercaptolactate + NAD+ <=> Mercaptopyruvate + NADH + H+ (R03104, EC 1.1.1.27). Catalysed by L-lactate dehydrogenase: M4486_09910.
* UDP-N-acetylmuramoyl-L-alanine <=> UDP-N-acetylmuramate. ATP + UDP-N-acetylmuramate + L-Alanine <=> ADP + Orthophosphate + UDP-N-acetylmuramoyl-L-alanine (R03193, EC 6.3.2.8). Catalysed by UDP-N-acetylmuramate--alanine ligase: murC (M4486_08165).
* 4-Trimethylammoniobutanal <=> 4-Trimethylammoniobutanoate. 4-Trimethylammoniobutanal + NAD+ + H2O <=> 4-Trimethylammoniobutanoate + NADH + H+ (R03283, EC 1.2.1.3). Catalysed by aldehyde dehydrogenase (NAD+): M4486_15035.
* Carbamate <=> Carbamoyl phosphate. ATP + Carbamate <=> ADP + Carbamoyl phosphate (R01395, EC 6.3.5.5). Catalysed by carbamoyl-phosphate synthase large subunit: carB; carbamoyl-phosphate synthase small subunit: carA.
* D-Allose 6-phosphate <=> D-Allulose 6-phosphate (R09030, EC 5.3.1.6). Catalysed by ribose 5-phosphate isomerase B: M4486_07730, M4486_12040, M4486_14200.
* L-Selenocysteine <=> L-Alanine + Hydrogen selenide. L-Selenocysteine + Reduced acceptor <=> Hydrogen selenide + L-Alanine + Acceptor (R03599, EC 4.4.1.16). Catalysed by cysteine desulfurase / selenocysteine lyase: M4486_05200.
* Hydrogen selenide <=> Selenophosphoric acid. ATP + Hydrogen selenide + H2O <=> AMP + Selenophosphoric acid + Orthophosphate (R03595, EC 2.7.9.3). Catalysed by selenide, water dikinase: selD (M4486_08830).
* Selenophosphoric acid <=> L-Selenocysteinyl-tRNA(Sec). L-Seryl-tRNA(Sec) + Selenophosphoric acid <=> L-Selenocysteinyl-tRNA(Sec) + Orthophosphate (R08219, EC 2.9.1.1). Catalysed by L-seryl-tRNA(Ser) seleniumtransferase: selA (M4486_08820).
* 2-Dehydro-3-deoxy-L-fuconate <=> L-Fuconate. L-Fuconate <=> 2-Dehydro-3-deoxy-L-fuconate + H2O (R03688, EC 4.2.1.68). Catalysed by L-fuconate dehydratase: M4486_15220.
* Phylloquinone <=> Phylloquinol. Phylloquinone + NADH + H+ <=> Phylloquinol + NAD+ (R03816, EC 1.6.5.2). Catalysed by NAD(P)H dehydrogenase (quinone): M4486_00615, M4486_12140.
* Glutaminyl-tRNA <=> L-Glutamyl-tRNA(Gln). Glutaminyl-tRNA + L-Glutamate + Orthophosphate + ADP <=> L-Glutamyl-tRNA(Gln) + L-Glutamine + ATP + H2O (R03905, EC 6.3.5.7). Catalysed by aspartyl-tRNA(Asn)/glutamyl-tRNA(Gln) amidotransferase subunit A: gatA (M4486_02635); aspartyl-tRNA(Asn)/glutamyl-tRNA(Gln) amidotransferase subunit B: gatB (M4486_02640); aspartyl-tRNA(Asn)/glutamyl-tRNA(Gln) amidotransferase subunit C: gatC (M4486_02630).
* Globoside <=> alpha-D-Galactosyl-(1->4)-beta-D-galactosyl-(1->4)-beta-D-glucosyl-(1<->1)-ceramide. alpha-D-Galactosyl-(1->4)-beta-D-galactosyl-(1->4)-beta-D-glucosyl-(1<->1)-ceramide + N-Acetyl-D-galactosamine <=> Globoside + H2O (R04184, EC 3.2.1.52). Catalysed by hexosaminidase: M4486_10320.
* alpha-D-Galactosyl-(1->4)-beta-D-galactosyl-(1->4)-beta-D-glucosyl-(1<->1)-ceramide <=> Lactosylceramide. alpha-D-Galactosyl-(1->4)-beta-D-galactosyl-(1->4)-beta-D-glucosyl-(1<->1)-ceramide + H2O <=> D-Galactose + Lactosylceramide (R03618, EC 3.2.1.22). Catalysed by alpha-galactosidase: M4486_14745.
* (1E)-4-Oxobut-1-ene-1,2,4-tricarboxylate <=> (1E,3E)-4-Hydroxybuta-1,3-diene-1,2,4-tricarboxylate (R07839, EC 5.3.2.8). Catalysed by 4-oxalomesaconate tautomerase: M4486_03560.
* 4-Carboxy-4-hydroxy-2-oxoadipate <=> (1E)-4-Oxobut-1-ene-1,2,4-tricarboxylate. 4-Carboxy-4-hydroxy-2-oxoadipate <=> (1E)-4-Oxobut-1-ene-1,2,4-tricarboxylate + H2O (R04478, EC 4.2.1.83). Catalysed by 4-oxalmesaconate hydratase: M4486_03565.
* N-Acetyl-D-galactosaminyl-(N-acetylneuraminyl)-D-galactosyl-D-glucosylceramide <=> GM3. N-Acetyl-D-galactosaminyl-(N-acetylneuraminyl)-D-galactosyl-D-glucosylceramide + H2O <=> GM3 + N-Acetyl-D-galactosamine (R04586, EC 3.2.1.52). Catalysed by hexosaminidase: M4486_10320.
* GM3 <=> Lactosylceramide. Lactosylceramide + N-Acetylneuraminate <=> GM3 + H2O (R03491, EC 3.2.1.18). Catalysed by sialidase-1: M4486_16615.
* Phenylpropanoate <=> cis-3-(Carboxy-ethyl)-3,5-cyclo-hexadiene-1,2-diol. Phenylpropanoate + Oxygen + NADH + H+ <=> cis-3-(Carboxy-ethyl)-3,5-cyclo-hexadiene-1,2-diol + NAD+ (R06782, EC 1.14.12.19). Catalysed by 3-phenylpropionate/trans-cinnamate dioxygenase ferredoxin reductase component: M4486_02050; 3-phenylpropionate/trans-cinnamate dioxygenase ferredoxin component: M4486_06235.
* 5-Hydroxyindoleacetaldehyde <=> 5-Hydroxyindoleacetate. 5-Hydroxyindoleacetaldehyde + NAD+ + H2O <=> 5-Hydroxyindoleacetate + H+ + NADH (R04903, EC 1.2.1.3). Catalysed by aldehyde dehydrogenase (NAD+): M4486_15035.
* L-Selenocystathionine <=> Selenohomocysteine. L-Selenocystathionine + H2O <=> Selenohomocysteine + Ammonia + Pyruvate (R04941, EC 4.4.1.13). Catalysed by cysteine-S-conjugate beta-lyase: M4486_18745; cysteine-S-conjugate beta-lyase: M4486_15955.
* Selenohomocysteine <=> L-Selenomethionine. Selenohomocysteine + 5-Methyltetrahydropteroyltri-L-glutamate <=> L-Selenomethionine + Tetrahydropteroyltri-L-glutamate (R09365, EC 2.1.1.14). Catalysed by 5-methyltetrahydropteroyltriglutamate--homocysteine methyltransferase: M4486_07485, metE.
* L-Selenomethionine <=> Selenomethionyl-tRNA(Met). ATP + L-Selenomethionine + tRNA(Met) <=> AMP + Diphosphate + Selenomethionyl-tRNA(Met) (R04773, EC 6.1.1.10). Catalysed by methionyl-tRNA synthetase: metG (M4486_03275).
* GA2 <=> Lactosylceramide. GA2 + H2O <=> Lactosylceramide + N-Acetyl-D-galactosamine (R03492, EC 3.2.1.52). Catalysed by hexosaminidase: M4486_10320.
* trans-3-Chloroacrylic acid <=> trans-3-Chloroallyl aldehyde. trans-3-Chloroallyl aldehyde + H2O <=> trans-3-Chloroacrylic acid + 2 H+ (R05237, EC 1.2.1.3). Catalysed by aldehyde dehydrogenase (NAD+): M4486_15035.
* trans-3-Chloroallyl aldehyde <=> trans-3-Chloro-2-propene-1-ol. trans-3-Chloro-2-propene-1-ol + NAD+ <=> trans-3-Chloroallyl aldehyde + NADH + H+ (R05233, EC 1.1.1.1). Catalysed by S-(hydroxymethyl)glutathione dehydrogenase / alcohol dehydrogenase: M4486_16580; alcohol dehydrogenase, propanol-preferring: M4486_18635.
* cis-3-Chloroacrylic acid <=> cis-3-Chloroallyl aldehyde. cis-3-Chloroallyl aldehyde + H2O <=> cis-3-Chloroacrylic acid + 2 H+ (R05238, EC 1.2.1.3). Catalysed by aldehyde dehydrogenase (NAD+): M4486_15035.
* cis-3-Chloroallyl aldehyde <=> cis-3-Chloro-2-propene-1-ol. cis-3-Chloro-2-propene-1-ol + NAD+ <=> cis-3-Chloroallyl aldehyde + NADH + H+ (R05234, EC 1.1.1.1). Catalysed by S-(hydroxymethyl)glutathione dehydrogenase / alcohol dehydrogenase: M4486_16580; alcohol dehydrogenase, propanol-preferring: M4486_18635.
* Chloroacetic acid <=> Chloroacetaldehyde. Chloroacetaldehyde + NAD+ + H2O <=> Chloroacetic acid + NADH + H+ (R05286, EC 1.2.1.3). Catalysed by aldehyde dehydrogenase (NAD+): M4486_15035.
* 4-Chlorocatechol <=> 5-Chloro-2-hydroxymuconic semialdehyde. 4-Chlorocatechol + Oxygen <=> 5-Chloro-2-hydroxymuconic semialdehyde (R05406, EC 1.13.11.2). Catalysed by catechol 2,3-dioxygenase: M4486_14140.
* D-Galactarate <=> 5-Dehydro-4-deoxy-D-glucarate. D-Galactarate <=> 5-Dehydro-4-deoxy-D-glucarate + H2O (R05608, EC 4.2.1.42). Catalysed by L-talarate/galactarate dehydratase: M4486_15770.
* (R)-Lipoate <=> Lipoyl-AMP. ATP + (R)-Lipoate <=> Diphosphate + Lipoyl-AMP (R07770, EC 6.3.1.20). Catalysed by lipoate---protein ligase: M4486_08800.
* 1D-chiro-Inositol <=> 1-Keto-D-chiro-inositol. 1D-chiro-Inositol + NAD+ <=> 1-Keto-D-chiro-inositol + NADH + H+ (R09951, EC 1.1.1.369). Catalysed by myo-inositol 2-dehydrogenase / D-chiro-inositol 1-dehydrogenase: M4486_09780.
* Linamarin <=> Acetone cyanohydrin. Linamarin + H2O <=> Acetone cyanohydrin + beta-D-Glucose (R10040, EC 3.2.1.21). Catalysed by beta-glucosidase: M4486_11850; beta-glucosidase: M4486_11615.
* Propane-1,2-diol <=> Hydroxyacetone. Propane-1,2-diol + NAD+ <=> Hydroxyacetone + NADH + H+ (R10717, EC 1.1.1.6). Catalysed by glycerol dehydrogenase: M4486_14160.
* (S)-2-Aminobutanoate <=> 2-Oxobutanoate. (S)-2-Aminobutanoate + 2-Oxoglutarate <=> 2-Oxobutanoate + L-Glutamate (R10991, EC 2.6.1.42). Catalysed by branched-chain amino acid aminotransferase: M4486_02720.
* (R)-Lipoate <=> Enzyme N6-(lipoyl)lysine. ATP + (R)-Lipoate + [Lipoyl-carrier protein]-L-lysine <=> Protein N6-(lipoyl)lysine + AMP + Diphosphate (R11143, EC 6.3.1.20). Catalysed by lipoate---protein ligase: M4486_08800.
* (R)-Lipoate <=> Lipoylprotein. ATP + (R)-Lipoate + Glycine cleavage system H <=> Lipoylprotein + AMP + Diphosphate (R12433, EC 6.3.1.20). Catalysed by lipoate---protein ligase: M4486_08800.
* Dihydrolipoate <=> Dihydrolipoyl-AMP. ATP + Dihydrolipoate <=> Dihydrolipoyl-AMP + Diphosphate (R12434). Catalysed by lipoate---protein ligase: M4486_08800.
* Daidzin <=> Daidzein. Daidzin + H2O <=> Daidzein + beta-D-Glucose (R13051, EC 3.2.1.21). Catalysed by beta-glucosidase: M4486_11850; beta-glucosidase: M4486_11615.
* Acyl-[acyl-carrier protein] + Malonyl-[acyl-carrier protein] <=> 3-Oxoacyl-[acyl-carrier protein] + CO2 + Acyl-carrier protein (R02768, EC 2.3.1.179). Catalysed by 3-oxoacyl-[acyl-carrier-protein] synthase II: M4486_04820.

Other genes on the map
* atpB (M4486_02425): F0F1 ATP synthase subunit A [K02108]
* M4486_02435: F0F1 ATP synthase subunit B [K02109]
* atpE (M4486_02430): ATP synthase F0 subunit C [K02110]
* atpA (M4486_02445): F0F1 ATP synthase subunit alpha [K02111; EC 7.1.2.2, 7.2.2.1]
* atpD (M4486_02455): F0F1 ATP synthase subunit beta [K02112; EC 7.1.2.2, 7.2.2.1]
* M4486_02460: F0F1 ATP synthase subunit epsilon [K02114]
* M4486_02450: F0F1 ATP synthase subunit gamma [K02115]
* ctaD (M4486_06650): cytochrome c oxidase subunit I [K02274; EC 7.1.1.9]
* coxB (M4486_06655): cytochrome c oxidase subunit II [K02275; EC 7.1.1.9]
* M4486_06595: heme-copper oxidase subunit III [K02276; EC 7.1.1.9]
* M4486_16420: transport protein RbsD/FucU [K02431; EC 5.1.3.29]
* nagB (M4486_06945): glucosamine-6-phosphate deaminase [K02564; EC 3.5.99.6]
* M4486_06950: NAD(P)/FAD-dependent oxidoreductase [K03885; EC 1.6.5.9]
* M4486_11230: NAD(P)/FAD-dependent oxidoreductase [K03885; EC 1.6.5.9]
* M4486_06600: cytochrome c [K03889; EC 7.1.1.8]
* M4486_06605: Rieske (2Fe-2S) protein [K03890; EC 7.1.1.8]
* M4486_06610: cytochrome bc complex cytochrome b subunit [K03891; EC 7.1.1.8]
* M4486_18285: penicillin-binding transpeptidase domain-containing protein [K05364]
* M4486_03585: aminomethyl transferase family protein [K15066; EC 2.1.1.341]
* orn (M4486_02125): oligoribonuclease [K18479; EC 5.3.1.31]
* M4486_06645: cytochrome c oxidase subunit 4 [K27109; EC 7.1.1.9]
* M4486_12875: alpha-hydroxy-acid oxidizing protein [K29125; EC 1.1.5.15]
* M4486_14645: alpha-hydroxy-acid oxidizing protein [K29125; EC 1.1.5.15]

Modules complete in this genome
* Valine/isoleucine biosynthesis, pyruvate => valine / 2-oxobutanoate => isoleucine (M00019)
* Serine biosynthesis, glycerate-3P => serine (M00020)
* Cysteine biosynthesis, serine => cysteine (M00021)
* C10-C20 isoprenoid biosynthesis, bacteria (M00364)
* C10-C20 isoprenoid biosynthesis, archaea (M00365)
* Ornithine biosynthesis, glutamate => ornithine (M00028)
* De novo purine biosynthesis, PRPP + glutamine => IMP (M00048)
* Adenine ribonucleotide biosynthesis, IMP => ADP,ATP (M00049)
* Guanine ribonucleotide biosynthesis, IMP => GDP,GTP (M00050)
* Pyrimidine ribonucleotide biosynthesis, UMP => UDP/UTP,CDP/CTP (M00052)
* Deoxyribonucleotide biosynthesis, ADP/GDP/CDP/UDP => dATP/dGTP/dCTP/dUTP (M00053)
* beta-Oxidation, acyl-CoA synthesis (M00086)
* Glucuronate degradation, glucuronate => pyruvate + glyceraldehyde-3P (M00061)
* Succinate dehydrogenase, prokaryotes (M00149)
* Citrate cycle, first carbon oxidation, oxaloacetate => 2-oxoglutarate (M00010)
* Citrate cycle, second carbon oxidation, 2-oxoglutarate => oxaloacetate (M00011)
* Glycolysis, core module involving three-carbon compounds (M00002)
* PRPP biosynthesis, ribose-5P => PRPP (M00005)
* NAD biosynthesis, aspartate => quinolinate => NAD (M00115)
* Pentose phosphate pathway, non-oxidative phase, fructose-6P => ribose-5P (M00007)
* Citrate cycle (TCA cycle, Krebs cycle) (M00009)
* Lysine biosynthesis, succinyl-DAP pathway, aspartate => lysine (M00016)
* Threonine biosynthesis, aspartate => homoserine => threonine (M00018)
* C5 isoprenoid biosynthesis, mevalonate pathway (M00095)
* Cytochrome bc1 complex respiratory unit (M00151)
* Cytochrome c oxidase, prokaryotes (M00155)
* UDP-Glc biosynthesis, Glc => UDP-Glc (M00549)
* Betaine biosynthesis, choline => betaine (M00555)
* Glycine cleavage system (M00621)
* Isoleucine biosynthesis, threonine => 2-oxobutanoate => isoleucine (M00570)
* Phosphate acetyltransferase-acetate kinase pathway, acetyl-CoA => acetate (M00579)
* Leucine biosynthesis, 2-oxoisovalerate => 2-oxoisocaproate (M00432)
* Pyruvate oxidation, pyruvate => acetyl-CoA (M00307)
* Arginine biosynthesis, ornithine => arginine (M00844)
* Lipoic acid biosynthesis, plants and bacteria, octanoyl-ACP => dihydrolipoyl-E2/H (M00881)
* Proline degradation, proline => glutamate (M00970)
* UDP-GlcNAc biosynthesis, prokaryotes, Fru-6P => UDP-GlcNAc (M00909)
* Pyridoxal phosphate biosynthesis, R5P + glyceraldehyde-3P + glutamine => pyridoxal-P (M00916)
* Thiamine salvage pathway, HMP/HET => TMP (M00899)
* UDP-MurNAc biosynthesis, Fru-6P => UDP-MurNAc (M00995)
* UDP-Galf biosynthesis, UDP-Glc => UDP-Galf (M01004)
* Methylcitrate cycle (M00982)

Related pathways
* Glycolysis / Gluconeogenesis; Citrate cycle (TCA cycle); Pentose phosphate pathway; Pentose and glucuronate interconversions; Fructose and mannose metabolism; Galactose metabolism; Ascorbate and aldarate metabolism; Fatty acid biosynthesis; Fatty acid degradation; Ubiquinone and other terpenoid-quinone biosynthesis; Oxidative phosphorylation; Arginine biosynthesis; Purine metabolism; Pyrimidine metabolism; Alanine, aspartate and glutamate metabolism; Glycine, serine and threonine metabolism; Monobactam biosynthesis; Cysteine and methionine metabolism; Valine, leucine and isoleucine degradation; Valine, leucine and isoleucine biosynthesis; Lysine biosynthesis; Lysine degradation; Arginine and proline metabolism; Carbapenem biosynthesis; Histidine metabolism; Tyrosine metabolism; Phenylalanine metabolism; Benzoate degradation; Tryptophan metabolism; Phenylalanine, tyrosine and tryptophan biosynthesis; Novobiocin biosynthesis; beta-Alanine metabolism; Taurine and hypotaurine metabolism; Selenocompound metabolism; Cyanoamino acid metabolism; D-Amino acid metabolism; Glutathione metabolism; Starch and sucrose metabolism; Other glycan degradation; Other types of O-glycan biosynthesis; Mannose type O-glycan biosynthesis; Amino sugar and nucleotide sugar metabolism; Streptomycin biosynthesis; O-Antigen nucleotide sugar biosynthesis; O-Antigen repeat unit biosynthesis; Exopolysaccharide biosynthesis; Peptidoglycan biosynthesis; Teichoic acid biosynthesis; Glycerolipid metabolism; Inositol phosphate metabolism; Glycerophospholipid metabolism; alpha-Linolenic acid metabolism; Sphingolipid metabolism; Pyruvate metabolism; Xylene degradation; Chloroalkane and chloroalkene degradation; Naphthalene degradation; Aminobenzoate degradation; Glyoxylate and dicarboxylate metabolism; Propanoate metabolism; Butanoate metabolism; C5-Branched dibasic acid metabolism; One carbon pool by folate; Methane metabolism; Thiamine metabolism; Riboflavin metabolism; Vitamin B6 metabolism; Nicotinate and nicotinamide metabolism; Pantothenate and CoA biosynthesis; Biotin metabolism; Lipoic acid metabolism; Folate biosynthesis; Porphyrin metabolism; Terpenoid backbone biosynthesis; Carotenoid biosynthesis; Nitrogen metabolism; Sulfur metabolism; Degradation of flavonoids; Biosynthesis of various plant secondary metabolites; Biosynthesis of unsaturated fatty acids
